One subsystem of edd-s34l368t13-arcA-1L (JBEI/edd), a genome-scale metabolic model of Escherichia coli str. K-12 substr. MG1655: 112 reactions and 82 genes.

1. silver transport out via proton antiport
   silver [cytoplasm] + H+ [extracellular] => H+ [cytoplasm] + silver [extracellular]
   Genes: cusC [b0572] and cusF [b0573] and cusB [b0574] and cusA [b0575]

2. aerobactin reductase
   2 Aerobactin + FADH2 => 2 aerobactin minus Fe3 + FAD + 2 Fe2+ + 2 H+  (cytoplasm)

3. aerobactin secretion (to periplasm)
   aerobactin minus Fe3 [cytoplasm] + H+ [periplasm] => H+ [cytoplasm] + aerobactin minus Fe3 [periplasm]

4. iron (Fe+2) transport out via proton antiport (periplasm)
   Fe2+ [cytoplasm] + H+ [periplasm] => H+ [cytoplasm] + Fe2+ [periplasm]
   Genes: fieF [b3915]

5. iron (II) transport via ABC system (periplasm)
   ATP [cytoplasm] + H2O [cytoplasm] + Fe2+ [periplasm] => ADP [cytoplasm] + Fe2+ [cytoplasm] + H+ [cytoplasm] + Phosphate [cytoplasm]
   Genes: feoB [b3409]

6. iron (II) transport in via proton symport (periplasm)
   Fe2+ [periplasm] + H+ [periplasm] => Fe2+ [cytoplasm] + H+ [cytoplasm]
   Genes: mntH [b2392]

7. iron (+2) transport in via permease (no H+)
   Fe2+ [periplasm] => Fe2+ [cytoplasm]
   Genes: zupT [b3040]

8. ferroxidase, EC 1.16.3.1
   4 Fe2+ + 4 H+ + O2 => 4 Fe3+ + 2 H2O  (periplasm)
   Genes: cueO [b0123]

9. iron (III) transport via ABC system (periplasm to cytoplasm), EC 3.6.3.30
   ATP [cytoplasm] + H2O [cytoplasm] + Fe3+ [periplasm] => ADP [cytoplasm] + Fe3+ [cytoplasm] + H+ [cytoplasm] + Phosphate [cytoplasm]

10. aerobactin reductase
   2 Aerobactin + Reduced FMN => 2 aerobactin minus Fe3 + 2 Fe2+ + FMN + 2 H+  (cytoplasm)

11. aerobactin reductase
   2 Aerobactin + Reduced riboflavin => 2 aerobactin minus Fe3 + 2 Fe2+ + 2 H+ + Riboflavin  (cytoplasm)

12. aerobactin Fe-loading reaction (spontaneous)
   aerobactin minus Fe3 + Fe3+ => Aerobactin  (extracellular)
   Genes: none (spontaneous)

13. calcium (Ca+2) transport out via proton antiport (periplasm)
   Calcium [cytoplasm] + H+ [periplasm] => H+ [cytoplasm] + Calcium [periplasm]
   Genes: chaA [b1216]

14. calcium / sodium antiporter (1:1)
   Calcium [cytoplasm] + Sodium [periplasm] <=> Sodium [cytoplasm] + Calcium [periplasm]
   Genes: yrbG [b3196]

15. chloride transport out via proton antiport (2:1) (periplasm)
   H+ [cytoplasm] + 2 Chloride [periplasm] => 2 Chloride [cytoplasm] + H+ [periplasm]
   Genes: clcA [b0155] or clcB [b1592]

16. coprogen(Fe(III)) reductase
   2 coprogen + FADH2 => 2 coprogen unloaded (no Fe(III)) + FAD + 2 Fe2+ + 2 H+  (cytoplasm)

17. coprogen unloaded secretion
   coprogen unloaded (no Fe(III)) [cytoplasm] + H+ [periplasm] => H+ [cytoplasm] + coprogen unloaded (no Fe(III)) [periplasm]

18. coprogen unloaded secretion (extracellular)
   coprogen unloaded (no Fe(III)) [periplasm] + H+ [periplasm] => H+ [cytoplasm] + coprogen unloaded (no Fe(III)) [extracellular]

19. coprogen Fe-loading reaction (spontaneaous)
   coprogen unloaded (no Fe(III)) + Fe3+ => coprogen  (extracellular)
   Genes: none (spontaneous)

20. coprogen(Fe(III)) reductase
   2 coprogen + Reduced FMN => 2 coprogen unloaded (no Fe(III)) + 2 Fe2+ + FMN + 2 H+  (cytoplasm)

21. coprogen(Fe(III)) reductase
   2 coprogen + Reduced riboflavin => 2 coprogen unloaded (no Fe(III)) + 2 Fe2+ + 2 H+ + Riboflavin  (cytoplasm)

22. Copper (Cu +1) ABC transporter (periplasm), EC 3.6.3.54
   ATP [cytoplasm] + Cu+ [cytoplasm] + H2O [cytoplasm] => ADP [cytoplasm] + H+ [cytoplasm] + Phosphate [cytoplasm] + Cu+ [periplasm]
   Genes: copA [b0484]

23. Cuprous Oxidase (Cu+1), EC 1.16.3
   4 Cu+ + 4 H+ + O2 => 4 Cu2+ + 2 H2O  (periplasm)
   Genes: cueO [b0123]

24. copper transport in via permease (no H+)
   Cu2+ [periplasm] => Cu2+ [cytoplasm]
   Genes: zupT [b3040]

25. Copper (Cu+2) ABC transporter (periplasm), EC 3.6.3, 3.6.3.4
   ATP [cytoplasm] + Cu2+ [cytoplasm] + H2O [cytoplasm] => ADP [cytoplasm] + H+ [cytoplasm] + Phosphate [cytoplasm] + Cu2+ [periplasm]
   Genes: zntA [b3469]

26. Cyanide sulfurtransferase (periplasmic), EC 2.8.1.1
   Hydrogen cyanide + Thiosulfate => H+ + Sulfite + Thiocyanate  (periplasm)
   Genes: pspE [b1308]

27. FMNH2-dependent monooxygenase, EC 1.14.14.5
   Reduced FMN + Isethionic acid + O2 => FMN + Glycolaldehyde + H+ + H2O + Sulfite  (cytoplasm)
   Genes: ssuD [b0935]

28. FMNH2-dependent monooxygenase (methanesulfonate), EC 1.14.14.34, 1.14.14.5, 1.14.14.
   Reduced FMN + methanesulfonate + O2 => Formaldehyde + FMN + H+ + H2O + Sulfite  (cytoplasm)
   Genes: ssuD [b0935]

29. FMNH2-dependent monooxygenase (ethanesulfonate)
   ethanesulfonate + Reduced FMN + O2 => Acetaldehyde + FMN + H+ + H2O + Sulfite  (cytoplasm)
   Genes: ssuD [b0935]

30. FMNH2-dependent monooxygenase (butanesulfonate), EC 1.14.14.5
   butanesulfonate + Reduced FMN + O2 => Butanal + FMN + H+ + H2O + Sulfite  (cytoplasm)
   Genes: ssuD [b0935]

31. FMNH2-dependent monooxygenase (sulfoacetate)
   Reduced FMN + O2 + sulfoacetate => FMN + Glyoxylate + H+ + H2O + Sulfite  (cytoplasm)
   Genes: ssuD [b0935]

32. iron transport from ferric-dicitrate via ABC system (periplasm)
   ATP [cytoplasm] + H2O [cytoplasm] + Fe(III)dicitrate [periplasm] => ADP [cytoplasm] + 2 Citrate [cytoplasm] + Fe3+ [cytoplasm] + H+ [cytoplasm] + Phosphate [cytoplasm]
   Genes: fecB [b4290] and fecC [b4289] and fecD [b4288] and fecE [b4287]

33. ferric 2,3-dihydroxybenzoylserine transport via ABC system (periplasm)
   ATP [cytoplasm] + H2O [cytoplasm] + ferric 2,3-dihydroxybenzoylserine [periplasm] => ADP [cytoplasm] + ferric 2,3-dihydroxybenzoylserine [cytoplasm] + H+ [cytoplasm] + Phosphate [cytoplasm]
   Genes: fepB [b0592] and fepC [b0588] and fepD [b0590] and fepG [b0589]

34. release of Fe(III) from ferric 2,3-dihydroxybenzoylserine
   ferric 2,3-dihydroxybenzoylserine => 2,3-dihydroxybenzoylserine + Fe3+  (cytoplasm)

35. ferric-dicitrate transport via ABC system (periplasm)
   ATP [cytoplasm] + H2O [cytoplasm] + Fe(III)hydroxamate [periplasm] => ADP [cytoplasm] + Fe(III)hydroxamate [cytoplasm] + H+ [cytoplasm] + Phosphate [cytoplasm]
   Genes: fhuB [b0153] and fhuC [b0151] and fhuD [b0152]

36. Fe(III)hydroxamate reductase
   FADH2 + 2 Fe(III)hydroxamate => FAD + 2 Fe2+ + 2 Fe(III)hydoxamate, unloaded + 2 H+  (cytoplasm)

37. Fe(III)hydroxamate unloaded secretion
   Fe(III)hydoxamate, unloaded [cytoplasm] + H+ [periplasm] => H+ [cytoplasm] + Fe(III)hydoxamate, unloaded [periplasm]

38. Fe(III)hydroxamate unloaded secretion (extracellular)
   Fe(III)hydoxamate, unloaded [periplasm] + H+ [periplasm] => H+ [cytoplasm] + Fe(III)hydoxamate, unloaded [extracellular]

39. Fe(III) hydroxamate Fe-loading reaction (spontaneaous)
   Fe3+ + Fe(III)hydoxamate, unloaded => Fe(III)hydroxamate  (extracellular)
   Genes: none (spontaneous)

40. Fe(III)hydroxamate reductase
   2 Fe(III)hydroxamate + Reduced FMN => 2 Fe2+ + 2 Fe(III)hydoxamate, unloaded + FMN + 2 H+  (cytoplasm)

41. Fe(III)hydroxamate reductase
   2 Fe(III)hydroxamate + Reduced riboflavin => 2 Fe2+ + 2 Fe(III)hydoxamate, unloaded + 2 H+ + Riboflavin  (cytoplasm)

42. ferrichrome transport via ABC system (periplasm), EC 3.6.3.34
   ATP [cytoplasm] + H2O [cytoplasm] + Ferrichrome [periplasm] => ADP [cytoplasm] + Ferrichrome [cytoplasm] + H+ [cytoplasm] + Phosphate [cytoplasm]
   Genes: fhuB [b0153] and fhuC [b0151] and fhuD [b0152]

43. Ferrichrome reductase
   FADH2 + 2 Ferrichrome => FAD + 2 Fe2+ + 2 Ferrichrome minus Fe(III) + 2 H+  (cytoplasm)

44. ferrichrome (minus Fe) secretion (to periplasm)
   Ferrichrome minus Fe(III) [cytoplasm] + H+ [periplasm] => H+ [cytoplasm] + Ferrichrome minus Fe(III) [periplasm]

45. ferrichrome (minus Fe) secretion (to extracellular)
   Ferrichrome minus Fe(III) [periplasm] + H+ [periplasm] => H+ [cytoplasm] + Ferrichrome minus Fe(III) [extracellular]

46. ferrichrome Fe(III)-loading reaction (spontaneous)
   Fe3+ + Ferrichrome minus Fe(III) => Ferrichrome  (extracellular)
   Genes: none (spontaneous)

47. Ferrichrome reductase
   2 Ferrichrome + Reduced FMN => 2 Fe2+ + 2 Ferrichrome minus Fe(III) + FMN + 2 H+  (cytoplasm)

48. Ferrichrome reductase
   2 Ferrichrome + Reduced riboflavin => 2 Fe2+ + 2 Ferrichrome minus Fe(III) + 2 H+ + Riboflavin  (cytoplasm)

49. Fe-enterobactin transport via ABC system (periplasm), EC 3.6.3.34
   ATP [cytoplasm] + H2O [cytoplasm] + Fe-enterobactin [periplasm] => ADP [cytoplasm] + Fe-enterobactin [cytoplasm] + H+ [cytoplasm] + Phosphate [cytoplasm]
   Genes: fepB [b0592] and fepC [b0588] and fepD [b0590] and fepG [b0589]

50. Enterochelin Esterase (Fe containing)
   Fe-enterobactin + 3 H2O => 3 2,3-dihydroxybenzoylserine + Fe3+ + 3 H+  (cytoplasm)
   Genes: fes [b0585]

51. Fe-enterobactin reduction (Fe(III)-unloading)
   FADH2 + 2 Fe-enterobactin => 2 Enterochelin + FAD + 2 Fe2+ + 2 H+  (cytoplasm)

52. Enterochelin Esterase, EC 3.1.1
   Enterochelin + 3 H2O => 3 2,3-dihydroxybenzoylserine + 3 H+  (cytoplasm)
   Genes: fes [b0585]

53. Fe-enterobactin reduction (Fe(III)-unloading)
   2 Fe-enterobactin + Reduced FMN => 2 Enterochelin + 2 Fe2+ + FMN + 2 H+  (cytoplasm)

54. Fe-enterobactin reduction (Fe(III)-unloading)
   2 Fe-enterobactin + Reduced riboflavin => 2 Enterochelin + 2 Fe2+ + 2 H+ + Riboflavin  (cytoplasm)

55. enterochelin transport (secretion periplasm)
   Enterochelin [periplasm] + H+ [periplasm] => H+ [cytoplasm] + Enterochelin [extracellular]
   Genes: tolC [b3035]

56. enterobactin Fe(III) binding (spontaneous)
   Enterochelin + Fe3+ => Fe-enterobactin  (extracellular)
   Genes: none (spontaneous)

57. ferroxamine transport via ABC system (periplasm)
   ATP [cytoplasm] + H2O [cytoplasm] + ferroxamine [periplasm] => ADP [cytoplasm] + ferroxamine [cytoplasm] + H+ [cytoplasm] + Phosphate [cytoplasm]
   Genes: fhuB [b0153] and fhuC [b0151] and fhuD [b0152]

58. ferroxamine reductase
   FADH2 + 2 ferroxamine => FAD + 2 Fe2+ + 2 ferroxamine minus Fe(3) + 2 H+  (cytoplasm)
   Genes: fhuF [b4367]

59. ferroxamine (minus Fe3) secretion (to periplasm)
   ferroxamine minus Fe(3) [cytoplasm] + H+ [periplasm] => H+ [cytoplasm] + ferroxamine minus Fe(3) [periplasm]

60. ferroxamine (minus Fe3) secretion (to extracellular)
   ferroxamine minus Fe(3) [periplasm] + H+ [periplasm] => H+ [cytoplasm] + ferroxamine minus Fe(3) [extracellular]

61. ferroxamine Fe3-loading reaction (spontaneous)
   Fe3+ + ferroxamine minus Fe(3) => ferroxamine  (extracellular)
   Genes: none (spontaneous)

62. ferroxamine reductase
   2 ferroxamine + Reduced FMN => 2 Fe2+ + 2 ferroxamine minus Fe(3) + FMN + 2 H+  (cytoplasm)
   Genes: fhuF [b4367]

63. ferroxamine reductase
   2 ferroxamine + Reduced riboflavin => 2 Fe2+ + 2 ferroxamine minus Fe(3) + 2 H+ + Riboflavin  (cytoplasm)
   Genes: fhuF [b4367]

64. Hydrogen sulfide oxidation
   Hydrogen sulfide + 2 O2 => 2 H+ + Sulfate  (cytoplasm)

65. Mercury (Hg+2) ABC transporter (periplasm)
   ATP [cytoplasm] + H2O [cytoplasm] + Hg2+ [cytoplasm] => ADP [cytoplasm] + H+ [cytoplasm] + Phosphate [cytoplasm] + Hg2+ [periplasm]
   Genes: zntA [b3469]

66. mercury (Hg+2) transport out via proton antiport (periplasm)
   Hg2+ [cytoplasm] + H+ [periplasm] => H+ [cytoplasm] + Hg2+ [periplasm]
   Genes: fieF [b3915]

67. magnesium (Mg+2) transport in/out via proton antiport (periplasm)
   2 H+ [cytoplasm] + magnesium [periplasm] <=> magnesium [cytoplasm] + 2 H+ [periplasm]

68. magnesium (+2) transport in via diffusion
   magnesium [periplasm] => magnesium [cytoplasm]
   Genes: corA [b3816]

69. Magnesium (Mg+2) ABC transporter (ubtake, periplasm), EC 3.6.3.2
   ATP [cytoplasm] + H2O [cytoplasm] + magnesium [periplasm] => ADP [cytoplasm] + H+ [cytoplasm] + magnesium [cytoplasm] + Phosphate [cytoplasm]
   Genes: mgtA [b4242]

70. molybdate transport via ABC system (periplasm), EC 3.6.3.29
   ATP [cytoplasm] + H2O [cytoplasm] + Molybdate [periplasm] => ADP [cytoplasm] + H+ [cytoplasm] + Molybdate [cytoplasm] + Phosphate [cytoplasm]
   Genes: (modA [b0763] and modB [b0764] and modC [b0765]) or (cysA [b2422] and cysU [b2424] and cysW [b2423] and sbp [b3917]) or (cysA [b2422] and cysP [b2425] and cysU [b2424] and cysW [b2423])

71. nitrious oxide transport (diffusion)
   Nitrous oxide [periplasm] <=> Nitrous oxide [cytoplasm]
   Genes: none (spontaneous)

72. sodium proton antiporter (H:NA is 1.5) (periplasm)
   2 Sodium [cytoplasm] + 3 H+ [periplasm] => 3 H+ [cytoplasm] + 2 Sodium [periplasm]
   Genes: nhaB [b1186]

73. sodium proton antiporter (H:NA is 2) (periplasm)
   Sodium [cytoplasm] + 2 H+ [periplasm] => 2 H+ [cytoplasm] + Sodium [periplasm]
   Genes: nhaA [b0019]

74. sodium transport out via proton antiport (cytoplasm to periplasm)
   Sodium [cytoplasm] + H+ [periplasm] => H+ [cytoplasm] + Sodium [periplasm]
   Genes: mdfA [b0842] or chaA [b1216]

75. ammonia reversible transport (periplasm)
   Ammonium [periplasm] <=> Ammonium [cytoplasm]
   Genes: amtB [b0451] (can also be spontaneous)

76. NO transport (diffusion)
   Nitric oxide [periplasm] <=> Nitric oxide [cytoplasm]
   Genes: none (spontaneous)

77. o2 transport via diffusion (periplasm)
   O2 [periplasm] <=> O2 [cytoplasm]
   Genes: none (spontaneous)

78. phosphate reversible transport via symport (periplasm)
   H+ [periplasm] + Phosphate [periplasm] <=> H+ [cytoplasm] + Phosphate [cytoplasm]
   Genes: pitB [b2987] or pitA [b3493]

79. phosphate transport via ABC system (uptake, periplasm), EC 3.6.3.27
   ATP [cytoplasm] + H2O [cytoplasm] + Phosphate [periplasm] => ADP [cytoplasm] + H+ [cytoplasm] + 2 Phosphate [cytoplasm]
   Genes: pstA [b3726] and pstB [b3725] and pstC [b3727] and pstS [b3728]

80. selenate transport via proton symport (periplasm)
   2 H+ [periplasm] + Selenate [periplasm] => 2 H+ [cytoplasm] + Selenate [cytoplasm]
   Genes: cysA [b2422] and cysP [b2425] and cysU [b2424] and cysW [b2423]

81. selenate reductase
   Menaquinol 8 + Selenate => H2O + Menaquinone 8 + selenite  (cytoplasm)
   Genes: ynfE [b1587] and ynfF [b1588] and ynfG [b1589] and ynfH [b1590]

82. selenate glutathione reductase
   4 Reduced glutathione + 2 H+ + selenite => Selenodiglutathione + Oxidized glutathione + 3 H2O  (cytoplasm)

83. selenate glutathione reductase II
   Selenodiglutathione + H+ + NADPH => Glutathiolselenolate + Reduced glutathione + NADP+  (cytoplasm)

84. selenate glutathione reductase III
   Glutathiolselenolate + NADPH => Reduced glutathione + NADP+ + Selenide  (cytoplasm)

85. arsenate reductase, EC 1.20.4.1
   arsenate + 2 Reduced glutathione => arsenite + Oxidized glutathione + H2O  (cytoplasm)
   Genes: arsC [b3503] and grxB [b1064]

86. selenite transport via proton symport (periplasm)
   H+ [periplasm] + selenite [periplasm] => H+ [cytoplasm] + selenite [cytoplasm]
   Genes: cysA [b2422] and cysP [b2425] and cysU [b2424] and cysW [b2423]

87. SO2 transport via diffusion (periplasm)
   sulfur dioxide [periplasm] <=> sulfur dioxide [cytoplasm]
   Genes: none (spontaneous)

88. sulfate transport in via proton symport (periplasm to cytoplasm)
   H+ [periplasm] + Sulfate [periplasm] => H+ [cytoplasm] + Sulfate [cytoplasm]
   Genes: dauA [b1206]

89. sulfate transport via ABC system (periplasm), EC 3.6.3.25
   ATP [cytoplasm] + H2O [cytoplasm] + Sulfate [periplasm] => ADP [cytoplasm] + H+ [cytoplasm] + Phosphate [cytoplasm] + Sulfate [cytoplasm]
   Genes: (cysA [b2422] and cysP [b2425] and cysU [b2424] and cysW [b2423]) or (modA [b0763] and modB [b0764] and modC [b0765]) or (cysA [b2422] and cysU [b2424] and cysW [b2423] and sbp [b3917])

90. thiosulfate transport via ABC system (periplasm), EC 3.6.3.25
   ATP [cytoplasm] + H2O [cytoplasm] + Thiosulfate [periplasm] => ADP [cytoplasm] + H+ [cytoplasm] + Phosphate [cytoplasm] + Thiosulfate [cytoplasm]
   Genes: (cysA [b2422] and cysP [b2425] and cysU [b2424] and cysW [b2423]) or (cysA [b2422] and cysU [b2424] and cysW [b2423] and sbp [b3917])

91. tungstate transport via ABC system (periplasm), EC 3.6.3.55
   ATP [cytoplasm] + H2O [cytoplasm] + tungstate [periplasm] => ADP [cytoplasm] + H+ [cytoplasm] + Phosphate [cytoplasm] + tungstate [cytoplasm]
   Genes: modA [b0763] and modB [b0764] and modC [b0765]

92. Cadmium (Cd+2) ABC transporter (periplasm), EC 3.6.3.3, 3.6.3.46
   ATP [cytoplasm] + Cadmium [cytoplasm] + H2O [cytoplasm] => ADP [cytoplasm] + H+ [cytoplasm] + Phosphate [cytoplasm] + Cadmium [periplasm]
   Genes: zntA [b3469]

93. cadmium (+2) transport in via permease (no H+)
   Cadmium [periplasm] => Cadmium [cytoplasm]
   Genes: zupT [b3040]

94. cadmium (Cd+2) transport out via proton antiport (periplasm)
   Cadmium [cytoplasm] + H+ [periplasm] => H+ [cytoplasm] + Cadmium [periplasm]
   Genes: fieF [b3915] or zitB [b0752]

95. Cobalt (Co+2) ABC transporter (periplasm)
   ATP [cytoplasm] + Co2+ [cytoplasm] + H2O [cytoplasm] => ADP [cytoplasm] + H+ [cytoplasm] + Phosphate [cytoplasm] + Co2+ [periplasm]
   Genes: zntA [b3469]

96. cobalt transport in via permease (no H+)
   Co2+ [periplasm] => Co2+ [cytoplasm]
   Genes: zupT [b3040] or corA [b3816]

97. cobalt (Co+2) transport out via proton antiport (periplasm)
   Co2+ [cytoplasm] + H+ [periplasm] => H+ [cytoplasm] + Co2+ [periplasm]
   Genes: zitB [b0752] or fieF [b3915]

98. Potassium ABC transporter (periplasm), EC 3.6.3.10, 3.6.3.12
   ATP [cytoplasm] + H2O [cytoplasm] + potassium [periplasm] => ADP [cytoplasm] + H+ [cytoplasm] + potassium [cytoplasm] + Phosphate [cytoplasm]
   Genes: (kdpA [b0698] and kdpB [b0697] and kdpC [b0696]) or (kdpA [b0698] and kdpB [b0697] and kdpC [b0696] and kdpF [b4513])

99. potassium transport out via proton antiport (periplasm)
   potassium [cytoplasm] + H+ [periplasm] => H+ [cytoplasm] + potassium [periplasm]
   Genes: chaA [b1216] or mdfA [b0842] or kefB [b3350] or kefC [b0047]

100. potassium transport in via proton symport (periplasm)
   H+ [periplasm] + potassium [periplasm] => H+ [cytoplasm] + potassium [cytoplasm]
   Genes: (sapD [b1291] and trkA [b3290] and trkH [b3849]) or kch [b1250] or (sapD [b1291] and trkA [b3290] and trkG [b1363]) or kup [b3747]

101. manganese (Mn+2) transport out via proton antiport (periplasm)
   Mn2+ [cytoplasm] + H+ [periplasm] => H+ [cytoplasm] + Mn2+ [periplasm]
   Genes: fieF [b3915] or zitB [b0752]

102. manganese transport in via permease (no H+)
   Mn2+ [periplasm] => Mn2+ [cytoplasm]
   Genes: zupT [b3040]

103. Nickle (Ni+2) ABC transporter (periplasm), EC 3.6.3.24
   ATP [cytoplasm] + H2O [cytoplasm] + nickel [cytoplasm] => ADP [cytoplasm] + H+ [cytoplasm] + Phosphate [cytoplasm] + nickel [periplasm]
   Genes: zntA [b3469]

104. nickel (+2) transport in via permease (no H+)
   nickel [periplasm] => nickel [cytoplasm]
   Genes: corA [b3816]

105. nickle (Ni+2) transport out via proton antiport (periplasm)
   nickel [cytoplasm] + H+ [periplasm] => H+ [cytoplasm] + nickel [periplasm]
   Genes: fieF [b3915] or zitB [b0752]

106. nickel transport via ABC system (uptake, periplasm), EC 3.6.3.24
   ATP [cytoplasm] + H2O [cytoplasm] + nickel [periplasm] => ADP [cytoplasm] + H+ [cytoplasm] + nickel [cytoplasm] + Phosphate [cytoplasm]
   Genes: (nikA [b3476] and nikB [b3477] and nikC [b3478] and nikD [b3479] and nikE [b3480]) or mgtA [b4242]

107. nitrite transport in via proton symport, reversible (periplasm)
   H+ [periplasm] + Nitrite [periplasm] <=> H+ [cytoplasm] + Nitrite [cytoplasm]
   Genes: nirC [b3367] or narK [b1223]

108. nitrate transport in via nitrite antiport (periplasm)
   Nitrite [cytoplasm] + Nitrate [periplasm] => Nitrate [cytoplasm] + Nitrite [periplasm]
   Genes: narK [b1223] or narU [b1469]

109. Zinc (Zn+2) ABC transporter, efflux (periplasm), EC 3.6.3.5
   ATP [cytoplasm] + H2O [cytoplasm] + Zinc [cytoplasm] => ADP [cytoplasm] + H+ [cytoplasm] + Phosphate [cytoplasm] + Zinc [periplasm]
   Genes: zntA [b3469]

110. zinc transport in via permease (no H+)
   Zinc [periplasm] => Zinc [cytoplasm]
   Genes: zupT [b3040]

111. zinc (Zn+2) transport out via proton antiport (periplasm)
   Zinc [cytoplasm] + H+ [periplasm] => H+ [cytoplasm] + Zinc [periplasm]
   Genes: fieF [b3915] or zitB [b0752]

112. zinc (Zn+2) transport via ABC system (periplasm), EC 3.6.3.5
   ATP [cytoplasm] + H2O [cytoplasm] + Zinc [periplasm] => ADP [cytoplasm] + H+ [cytoplasm] + Phosphate [cytoplasm] + Zinc [cytoplasm]
   Genes: znuA [b1857] and znuB [b1859] and znuC [b1858]

Genes: cusC, cusF, cusB, cusA, arsC, grxB, chaA, yrbG, zntA, fieF, zitB, zupT, clcA, clcB, corA, cueO, copA, pspE, fes, ssuD, feoB, mntH, fecB, fecC, fecD, fecE, fepB, fepC, fepD, fepG, fhuB, fhuC, fhuD, tolC, fhuF, kdpA, kdpB, kdpC, kdpF, sapD, trkA, trkH, kch, trkG, kup, mdfA, kefB, kefC, mgtA, modA, modB, modC, cysA, cysU, cysW, sbp, cysP, nhaB, nhaA, amtB, nikA, nikB, nikC, nikD, nikE, nirC, narK, narU, pitB, pitA, pstA, pstB, pstC, pstS, ynfE, ynfF, ynfG, ynfH, dauA, znuA, znuB, znuC

Subsystem: Inorganic Ion Transport and Metabolism